Nicotinate and nicotinamide metabolism in Rhodothermus marinus DSM 4252
Subsystem of KBase model GCF_000024845.1, a genome-scale metabolic model of Rhodothermus marinus DSM 4252. It holds 12 reactions and 13 genes.
The model file names no subsystems; reactions are grouped by the subsystem or pathway that their identifiers have in BiGG, VMH, KEGG or MetaCyc, so a group may be only a fragment of its pathway.

1. N-Ribosylnicotinamide:orthophosphate ribosyltransferase, EC 2.4.2.1
   Phosphate + N-Ribosylnicotinamide <=> H+ + Nicotinamide + Ribose 1-phosphate  (cytosol)
   Genes: RMAR_RS10800 and RMAR_RS03325

2. Nicotinamide amidohydrolase, EC 3.5.1.19, 3.5.1.4
   H2O + Nicotinamide => NH3 + Niacin  (cytosol)
   Genes: RMAR_RS04105

3. Nicotinate D-ribonucleoside:orthophosphate ribosyltransferase, EC 2.4.2.1
   Phosphate + Nicotinate D-ribonucleoside <=> H+ + Niacin + Ribose 1-phosphate  (cytosol)
   Genes: RMAR_RS10800 and RMAR_RS03325

4. Nicotinate D-ribonucleotide:diphosphate phosphoribosyltransferase, EC 2.4.2.11
   PPi + Nicotinate ribonucleotide <=> PRPP + Niacin  (cytosol)
   Genes: RMAR_RS00990

5. Nicotinate-nucleotide:pyrophosphate phosphoribosyltransferase (carboxylating), EC 2.4.2.19
   H+ + PRPP + Quinolinate => CO2 + PPi + Nicotinate ribonucleotide  (cytosol)
   Genes: RMAR_RS01100

6. ATP:nicotinamide-nucleotide adenylyltransferase, EC 2.7.7.1, 2.7.7.18
   ATP + Nicotinate ribonucleotide <=> PPi + Deamido-NAD  (cytosol)
   Genes: RMAR_RS03405

7. Deamido-NAD+:L-glutamine amido-ligase (AMP-forming), EC 6.3.5.1
   H2O + ATP + L-Glutamine + Deamido-NAD => NAD + PPi + AMP + L-Glutamate + 2 H+  (cytosol)
   Genes: RMAR_RS11535

8. deamido-NAD+:ammonia ligase (AMP-forming), EC 6.3.1.5, 6.3.5.1
   ATP + NH3 + Deamido-NAD => NAD + PPi + AMP + 2 H+  (cytosol)
   Genes: RMAR_RS11535

9. NADPH:NAD+ oxidoreductase (B-specific), EC 1.6.1.1, 1.6.1.2, 1.6.1.3
   NAD + NADPH <=> NADH + NADP  (cytosol)
   Genes: (RMAR_RS10825 and RMAR_RS10830) or RMAR_RS10820

10. ATP:NAD+ 2'-phosphotransferase, EC 2.7.1.23
   ATP + NAD <=> NADP + ADP + H+  (cytosol)
   Genes: RMAR_RS07605

11. L-aspartate:oxygen oxidoreductase, EC 1.4.3.16
   O2 + L-Aspartate => H2O2 + H+ + Iminoaspartate  (cytosol)
   Genes: RMAR_RS06515

12. glycerone phosphate:iminosuccinate alkyltransferase (cyclizing), EC 2.5.1.72
   Glycerone-phosphate + Iminoaspartate => 2 H2O + Phosphate + Quinolinate  (cytosol)
   Genes: RMAR_RS08925